One subsystem of blankName (saracardoso/Metabolic_Models), a genome-scale metabolic model of Homo sapiens: 45 reactions and 44 genes.

reaction | equation | compartment | EC | gene rule | PMID
MAR07200 | [protein]-L-serine + UDP-xylose -> H+ + UDP + Xyl-L-Ser-[protein] | endoplasmic reticulum | 2.4.2.26 | XYLT2 or XYLT1 | -
MAR07202 | UDP-galactose + Xyl-L-Ser-[protein] -> Gal-Xyl-L-Ser-[protein] + H+ + UDP | Golgi apparatus | 2.4.1.133 | B4GALT7 | -
MAR07203 | Gal-Xyl-L-Ser-[protein] + UDP-galactose -> Gal2-Xyl-L-Ser-[protein] + H+ + UDP | Golgi apparatus | 2.4.1.134 | B3GALT6 | -
MAR07205 | Gal2-Xyl-L-Ser-[protein] + UDP-glucuronate -> 3-beta-D-glucuronosyl-3-beta-D-galactosyl-4-beta-D-galactosyl-O-beta-D-xylosylprotein + H+ + UDP | Golgi apparatus | 2.4.1.135 | B3GAT1 or B3GAT2 or B3GAT3 | -
MAR07206 | 3-beta-D-glucuronosyl-3-beta-D-galactosyl-4-beta-D-galactosyl-O-beta-D-xylosylprotein + UDP-N-acetyl-D-galactosamine -> chondroitin sulfate precursor (GalNAc-GlcA-(Gal)2-Xyl-L-Ser (protein)) + H+ + UDP | Golgi apparatus | 2.4.1.174 | CSGALNACT1 or CSGALNACT2 | -
MAR07491 | chondroitin sulfate precursor (GalNAc-GlcA-(Gal)2-Xyl-L-Ser (protein)) + 2 PAPS -> chondroitin sulfate A (GalNAc4S-GlcA), B (IdoA2S-GalNAc4S), and E (GalNAc4,6diS-GlcA), precursor 1 + 2 H+ + 2 PAP | Golgi apparatus | 2.8.2.5, 2.8.2.35 | CHST12 or CHST14 or CHST11 or CHST13 | - Closed in the default model.
MAR07492 | chondroitin sulfate A (GalNAc4S-GlcA), B (IdoA2S-GalNAc4S), and E (GalNAc4,6diS-GlcA), precursor 1 + 2 PAPS -> chondroitin sulfate E (GalNAc4,6diS-GlcA), precursor 2 + 2 H+ + 2 PAP | Golgi apparatus | 2.8.2.17 | CHST7 | - Closed in the default model.
MAR07493 | chondroitin sulfate E (GalNAc4,6diS-GlcA), precursor 2 + UDP-glucuronate -> chondroitin sulfate E (GalNAc4,6diS-GlcA), precursor 3 + H+ + UDP | Golgi apparatus | 2.4.1.175, 2.4.1.226 | CHPF2 or CHPF or CHSY1 or CHSY3 | - Closed in the default model.
MAR07494 | chondroitin sulfate E (GalNAc4,6diS-GlcA), precursor 3 + UDP-N-acetylglucosamine -> chondroitin sulfate E (GalNAc4,6diS-GlcA), precursor 4 + H+ + UDP | Golgi apparatus | 2.4.1.226 | CHPF or CHSY1 or CSGALNACT1 or CSGALNACT2 or CHSY3 | - Closed in the default model.
MAR07551 | chondroitin sulfate E (GalNAc4,6diS-GlcA), precursor 4 + PAPS -> chondroitin sulfate E (GalNAc4,6diS-GlcA), precursor 5a + H+ + PAP | Golgi apparatus | - | CHST12 or CHST14 or CHST11 or CHST13 | - Closed in the default model.
MAR07553 | chondroitin sulfate E (GalNAc4,6diS-GlcA), precursor 5a + PAPS -> chondroitin sulfate E (GalNAc4,6diS-GlcA) proteoglycan + H+ + PAP | Golgi apparatus | 2.8.2.17 | CHST7 | - Closed in the default model.
MAR07552 | chondroitin sulfate E (GalNAc4,6diS-GlcA), precursor 4 + PAPS -> chondroitin sulfate E (GalNAc4,6diS-GlcA), precursor 5b + H+ + PAP | Golgi apparatus | 2.8.2.17, 2.8.2.33 | CHST3 or CHST7 or CHST15 | - Closed in the default model.
MAR07554 | chondroitin sulfate E (GalNAc4,6diS-GlcA), precursor 5b + PAPS -> chondroitin sulfate E (GalNAc4,6diS-GlcA) proteoglycan + H+ + PAP | Golgi apparatus | - | - | 10956661 Closed in the default model.
MAR07495 | chondroitin sulfate A (GalNAc4S-GlcA), B (IdoA2S-GalNAc4S), and E (GalNAc4,6diS-GlcA), precursor 1 + UDP-glucuronate -> chondroitin sulfate A (GalNAc4S-GlcA) and B (IdoA2S-GalNAc4S), precursor 2 + H+ + UDP | Golgi apparatus | 2.4.1.175, 2.4.1.226 | CHPF2 or CHPF or CHSY1 or CHSY3 | - Closed in the default model.
MAR07496 | chondroitin sulfate A (GalNAc4S-GlcA) and B (IdoA2S-GalNAc4S), precursor 2 + UDP-N-acetylglucosamine -> chondroitin sulfate A (GalNAc4S-GlcA) and B (IdoA2S-GalNAc4S), precursor 3 + H+ + UDP | Golgi apparatus | 2.4.1.226 | CHPF or CHSY1 or CSGALNACT1 or CSGALNACT2 or CHSY3 | - Closed in the default model.
MAR07497 | chondroitin sulfate A (GalNAc4S-GlcA) and B (IdoA2S-GalNAc4S), precursor 3 -> chondroitin sulfate B (IdoA2S-GalNAc4S), precursor 4 | Golgi apparatus | - | - | - Closed in the default model.
MAR07509 | chondroitin sulfate B (IdoA2S-GalNAc4S), precursor 4 + PAPS -> chondroitin sulfate B (IdoA2S-GalNAc4s), precursor 5 + H+ + PAP | Golgi apparatus | 2.8.2.5, 2.8.2.35 | CHST12 or CHST14 or CHST11 or CHST13 | - Closed in the default model.
MAR07510 | chondroitin sulfate B (IdoA2S-GalNAc4s), precursor 5 + PAPS -> chondroitin sulfate B - dermatan sulfate (IdoA2S-GalNAc4S) proteoglycan + H+ + PAP | Golgi apparatus | 5.1.3.19, 2.8.2.- | DSE or UST | - Closed in the default model.
MAR07498 | chondroitin sulfate A (GalNAc4S-GlcA) and B (IdoA2S-GalNAc4S), precursor 3 + PAPS -> chondroitin sulfate A (GalNAc4S-GlcA) proteoglycan + H+ + PAP | Golgi apparatus | - | CHST12 or CHST14 or CHST11 or CHST13 | - Closed in the default model.
MAR07519 | chondroitin sulfate precursor (GalNAc-GlcA-(Gal)2-Xyl-L-Ser (protein)) + 2 PAPS -> chondroitin sulfate C (GalNAc6S-GlcA) and D (GlcNAc6S-GlcA2S), precursor 1 + 2 H+ + 2 PAP | Golgi apparatus | 2.8.2.17, 2.8.2.33 | CHST3 or CHST7 or CHST15 | -
MAR07490 | chondroitin sulfate C (GalNAc6S-GlcA) and D (GlcNAc6S-GlcA2S), precursor 1 + 2 PAPS -> chondroitin sulfate E (GalNAc4,6diS-GlcA), precursor 2 + 2 H+ + 2 PAP | Golgi apparatus | - | - | - Closed in the default model.
MAR07520 | chondroitin sulfate C (GalNAc6S-GlcA) and D (GlcNAc6S-GlcA2S), precursor 1 + UDP-glucuronate -> chondroitin sulfate C (GalNAc6S-GlcA), precursor 2 + H+ + UDP | Golgi apparatus | 2.4.1.175, 2.4.1.226 | CHPF2 or CHPF or CHSY1 or CHSY3 | -
MAR07521 | chondroitin sulfate C (GalNAc6S-GlcA), precursor 2 + UDP-N-acetylglucosamine -> chondroitin sulfate C (GalNAc6S-GlcA), precursor 3 + H+ + UDP | Golgi apparatus | 2.4.1.226 | CHPF or CHSY1 or CSGALNACT1 or CSGALNACT2 or CHSY3 | -
MAR07522 | chondroitin sulfate C (GalNAc6S-GlcA), precursor 3 + PAPS -> chondroitin sulfate C (GalNAc6S-GlcA) proteoglycan + H+ + PAP | Golgi apparatus | 2.8.2.17, 2.8.2.33 | CHST3 or CHST7 or CHST15 | -
MAR07534 | chondroitin sulfate C (GalNAc6S-GlcA) and D (GlcNAc6S-GlcA2S), precursor 1 + PAPS -> chondroitin sulfate D (GlcNAc6S-GlcA2S) precursor 2 + H+ + PAP | Golgi apparatus | 2.8.2.- | UST | - Closed in the default model.
MAR07535 | chondroitin sulfate D (GlcNAc6S-GlcA2S) precursor 2 + UDP-glucuronate -> chondroitin sulfate D (GlcNAc6S-GlcA2S), precursor 3 + H+ + UDP | Golgi apparatus | 2.4.1.175, 2.4.1.226 | CHPF2 or CHPF or CHSY1 or CHSY3 | - Closed in the default model.
MAR07536 | chondroitin sulfate D (GlcNAc6S-GlcA2S), precursor 3 + UDP-N-acetylglucosamine -> chondroitin sulfate D (GlcNAc6S-GlcA2S), precursor 4 + H+ + UDP | Golgi apparatus | 2.4.1.226 | CHPF or CHSY1 or CSGALNACT1 or CSGALNACT2 or CHSY3 | - Closed in the default model.
MAR07537 | chondroitin sulfate D (GlcNAc6S-GlcA2S), precursor 4 + PAPS -> chondroitin sulfate D (GlcNAc6S-GlcA2S), precursor 5 + H+ + PAP | Golgi apparatus | 2.8.2.17, 2.8.2.33 | CHST3 or CHST7 or CHST15 | - Closed in the default model.
MAR07538 | chondroitin sulfate D (GlcNAc6S-GlcA2S), precursor 5 + PAPS -> chondroitin sulfate D (GlcNAc6S-GlcA2S) proteoglycan + H+ + PAP | Golgi apparatus | 2.8.2.- | UST | - Closed in the default model.
MAR07207 | 3-beta-D-glucuronosyl-3-beta-D-galactosyl-4-beta-D-galactosyl-O-beta-D-xylosylprotein + UDP-N-acetylglucosamine -> H+ + heparan sulfate, precursor 1 + UDP | Golgi apparatus | 2.4.1.223 | EXTL3 or EXTL2 | - Closed in the default model.
MAR07208 | heparan sulfate, precursor 1 + UDP-glucuronate -> H+ + heparan sulfate, precursor 2 + UDP | Golgi apparatus | 2.4.1.224, 2.4.1.225 | EXT2 and EXT1 | - Closed in the default model.
MAR07209 | heparan sulfate, precursor 2 + UDP-N-acetylglucosamine -> H+ + heparan sulfate, precursor 3 + UDP | Golgi apparatus | 2.4.1.223, 2.4.1.224, 2.4.1.225 | (EXT2 and EXT1) or EXTL3 or EXTL1 | - Closed in the default model.
MAR07210 | heparan sulfate, precursor 3 + UDP-glucuronate -> H+ + heparan sulfate, precursor 4 + UDP | Golgi apparatus | 2.4.1.224, 2.4.1.225 | EXT2 and EXT1 | - Closed in the default model.
MAR07211 | heparan sulfate, precursor 4 + UDP-N-acetylglucosamine -> H+ + heparan sulfate, precursor 5 + UDP | Golgi apparatus | 2.4.1.223, 2.4.1.224, 2.4.1.225 | (EXT2 and EXT1) or EXTL3 or EXTL1 | - Closed in the default model.
MAR07212 | heparan sulfate, precursor 5 + UDP-glucuronate -> H+ + heparan sulfate, precursor 6 + UDP | Golgi apparatus | 2.4.1.224, 2.4.1.225 | EXT2 and EXT1 | - Closed in the default model.
MAR07213 | heparan sulfate, precursor 6 + UDP-N-acetylglucosamine -> H+ + heparan sulfate, precursor 7 + UDP | Golgi apparatus | 2.4.1.223, 2.4.1.224, 2.4.1.225 | (EXT2 and EXT1) or EXTL3 or EXTL1 | - Closed in the default model.
MAR07214 | heparan sulfate, precursor 7 + UDP-glucuronate -> H+ + heparan sulfate, precursor 8 + UDP | Golgi apparatus | 2.4.1.224, 2.4.1.225 | EXT2 and EXT1 | - Closed in the default model.
MAR07215 | heparan sulfate, precursor 8 + UDP-N-acetylglucosamine -> H+ + heparan sulfate, precursor 9 + UDP | Golgi apparatus | 2.4.1.223, 2.4.1.224, 2.4.1.225 | (EXT2 and EXT1) or EXTL3 or EXTL1 | - Closed in the default model.
MAR07216 | 4 H2O + heparan sulfate, precursor 9 + 4 PAPS -> 4 acetate + 4 H+ + heparan sulfate, precursor 10 + 4 PAP | Golgi apparatus | 2.8.2.8 | NDST1 or NDST4 or NDST3 or NDST2 or ENSG00000272916 | - Closed in the default model.
MAR07217 | heparan sulfate, precursor 10 -> heparan sulfate, precursor 11 | Golgi apparatus | 5.1.3.17 | GLCE | - Closed in the default model.
MAR07218 | heparan sulfate, precursor 11 + 2 PAPS -> 2 H+ + heparan sulfate, precursor 12 + 2 PAP | Golgi apparatus | 2.8.2.- | HS2ST1 | - Closed in the default model.
MAR07219 | heparan sulfate, precursor 12 + 3 PAPS -> 3 H+ + heparan sulfate, precursor 13 + 3 PAP | Golgi apparatus | 2.8.2.- | HS6ST1 or HS6ST2 or HS6ST3 | - Closed in the default model.
MAR07220 | heparan sulfate, precursor 13 + PAPS -> H+ + heparan sulfate, precursor 14 + PAP | Golgi apparatus | 2.8.2.23 | HS3ST1 or HS3ST4 or HS3ST5 | - Closed in the default model.
MAR07221 | heparan sulfate, precursor 14 + PAPS -> H+ + heparan sulfate, precursor 15 + PAP | Golgi apparatus | 2.8.2.23, 2.8.2.29 | HS3ST2 or HS3ST4 or HS3ST5 | - Closed in the default model.
MAR07222 | heparan sulfate, precursor 15 + PAPS -> H+ + heparan sulfate proteoglycan + PAP | Golgi apparatus | 2.8.2.23, 2.8.2.30 | HS3ST1 or HS3ST3B1 or HS3ST3A1 or HS3ST6 or HS3ST4 or HS3ST5 | - Closed in the default model.

Genes: XYLT2, XYLT1, B4GALT7, B3GALT6, B3GAT1, B3GAT2, B3GAT3, CSGALNACT1, CSGALNACT2, EXTL3, EXTL2, EXT2, EXT1, EXTL1, NDST1, NDST4, NDST3, NDST2, ENSG00000272916, GLCE, HS2ST1, HS6ST1, HS6ST2, HS6ST3, HS3ST1, HS3ST4, HS3ST5, HS3ST2, HS3ST3B1, HS3ST3A1, HS3ST6, CHST12, CHST14, CHST11, CHST13, CHST7, CHPF2, CHPF, CHSY1, CHSY3, DSE, UST, CHST3, CHST15

Subsystem: Chondroitin / heparan sulfate biosynthesis